gibberellin biosynthesis IV (Gibberella fujikuroi) in an organism or community that the file does not name
Subsystem of Generated from BioCyc Pathway/Genome Database (bernardnguyen/RetSynth), a genome-scale metabolic model of an organism or community that the file does not name. It holds 9 reactions and 6 genes.

reaction | equation | compartment | EC | gene rule | PMID
RXN-6545 | H+ + gibberellin A12-aldehyde + oxygen + NADPH → gibberellin A14-aldehyde + H2O + NADP+ | CCO-CYTOSOL | 1.14.11.- | (G-9095) or (G-7387) | -
RXN-6549 | gibberellin A14-aldehyde + NADPH + oxygen → gibberellin A14 + NADP+ + H2O | CCO-CYTOSOL | 1.14.11.- | G-9095 | -
RXN-7619 | gibberellin A14 + oxygen + 2 NADP+ → gibberellin A4 + CO2 + 2 NADPH + H+ | CCO-CYTOSOL | 1.14.13.- | G-9093 | -
RXN-7617 | gibberellin A4 + oxygen + a reduced electron acceptor → gibberellin A7 + 2 H2O + an oxidized electron acceptor | CCO-CYTOSOL | 1.14.19.- | (G-15918) or (G-9090) | -
RXN-7621 | H+ + gibberellin A7 + oxygen + NADPH → gibberellin A3 + H2O + NADP+ | CCO-CYTOSOL | 1.14.11.- | G-9094 | -
RXN1F-166 | H+ + gibberellin A4 + oxygen + NADPH → gibberellin A1 + H2O + NADP+ | CCO-CYTOSOL | 1.14.11.- | G-9094 | -
RXN-7624 | gibberellin A12 + oxygen + 2 NADP+ → H+ + gibberellin A9 + CO2 + 2 NADPH | CCO-CYTOSOL | 1.14.13.- | G-9093 | -
RXN-7625 | gibberellin A9 + oxygen + a reduced electron acceptor → gibberellin A120 + 2 H2O + an oxidized electron acceptor | CCO-CYTOSOL | 1.14.19.- | G-9090 | -
RXN-7634 | gibberellin A9 + oxygen + a reduced electron acceptor → gibberellin A40 + H2O + an oxidized electron acceptor | CCO-CYTOSOL | 1.14.11.- | G-9090 | -

Genes: G-9093, G-9090, G-15918, G-9095, G-7387, G-9094